One subsystem of MAG1 (Sahak212/metabolic_models), a genome-scale metabolic model of an organism or community that the file does not name: 21 reactions and 2 genes.

- NADP + R-3-hydroxypalmitoyl-acyl-carrierprotein- <-> H+ + NADPH + 3-oxohexadecanoyl-acp in the cytosol. (3R)-3-Hydroxypalmitoyl-[acyl-carrier-protein]:NADP+ oxidoreductase (EC 1.1.1.100), encoded by gnl_Prokka_MAG1_2_2258294_2257569.
- NADP + D-3-Hydroxyhexanoyl-[acp] <-> H+ + NADPH + 3-Oxohexanoyl-[acp] in the cytosol. (3R)-3-Hydroxyhexanoyl-[acyl-carrier-protein]:NADP+ oxidoreductase (EC 1.1.1.100), encoded by gnl_Prokka_MAG1_2_2258294_2257569.
- NADP + (R)-3-Hydroxybutanoyl-[acyl-carrier protein] <-> H+ + NADPH + Acetoacetyl-ACP in the cytosol. (3R)-3-Hydroxybutanoyl-[acyl-carrier protein]:NADP+ oxidoreductase (EC 1.1.1.100), encoded by gnl_Prokka_MAG1_2_2258294_2257569.
- NADP + D-3-Hydroxydodecanoyl-[acp] <-> H+ + NADPH + 3-oxododecanoyl-acp in the cytosol. (3R)-3-Hydroxydodecanoyl-[acyl-carrier-protein]:NADP+ oxidoreductase (EC 1.1.1.100), encoded by gnl_Prokka_MAG1_2_2258294_2257569.
- NADP + (R)-3-Hydroxyoctanoyl-[acyl-carrier protein] <-> H+ + NADPH + 3-oxooctanoyl-acp in the cytosol. (3R)-3-Hydroxyoctanoyl-[acyl-carrier-protein]:NADP+ oxidoreductase (EC 1.1.1.100), encoded by gnl_Prokka_MAG1_2_2258294_2257569.
- NADP + HMA <-> H+ + NADPH + 3-oxotetradecanoyl-acp in the cytosol. (3R)-3-Hydroxytetradecanoyl-[acyl-carrier-protein]:NADP+ oxidoreductase (EC 1.1.1.100), encoded by gnl_Prokka_MAG1_2_2258294_2257569.
- H+ + Octanoyl-ACP + Malonyl-acyl-carrierprotein- -> CO2 + 3-oxodecanoyl-acp + ACP in the cytosol. Octanoyl-[acyl-carrier protein]:malonyl-[acyl-carrier-protein] C-acyltransferase (decarboxylating) (EC 2.3.1.180), encoded by gnl_Prokka_MAG1_2_892733_891693.
- H+ + NADPH + 3-oxodecanoyl-acp -> NADP + (R)-3-Hydroxydecanoyl-[acyl-carrier protein] in the cytosol. (3R)-3-Hydroxydecanoyl-[acyl-carrier-protein]:NADP+ oxidoreductase (EC 1.1.1.100), encoded by gnl_Prokka_MAG1_2_2258294_2257569.
- Acetyl-CoA + ACP <-> CoA + Acetyl-ACP in the cytosol. acetyl-CoA:[acyl-carrier-protein] S-acetyltransferase (EC 2.3.1.180), encoded by gnl_Prokka_MAG1_2_892733_891693.
- H+ + Malonyl-acyl-carrierprotein- + Acetyl-ACP -> CO2 + Acetoacetyl-ACP + ACP in the cytosol. Acyl-[acyl-carrier-protein]:malonyl-[acyl-carrier-protein] C-acyltransferase (decarboxylating) (EC 2.3.1.180), encoded by gnl_Prokka_MAG1_2_892733_891693.
- H+ + Malonyl-acyl-carrierprotein- + Myristoyl-ACP -> CO2 + 3-oxohexadecanoyl-acp + ACP in the cytosol. Tetradecanoyl-[acyl-carrier protein]:malonyl-[acyl-carrier-protein] C-acyltransferase (decarboxylating) (EC 2.3.1.180), encoded by gnl_Prokka_MAG1_2_892733_891693.
- H+ + Malonyl-acyl-carrierprotein- + Dodecanoyl-ACP -> CO2 + 3-oxotetradecanoyl-acp + ACP in the cytosol. dodecanoyl-[acyl-carrier-protein]:malonyl-[acyl-carrier-protein] C-acyltransferase (decarboxylating) (EC 2.3.1.180), encoded by gnl_Prokka_MAG1_2_892733_891693.
- H+ + Malonyl-acyl-carrierprotein- + Butyryl-ACP -> CO2 + 3-Oxohexanoyl-[acp] + ACP in the cytosol. butyryl-[acyl-carrier protein]:malonyl-[acyl-carrier-protein] C-acyltransferase (decarboxylating) (EC 2.3.1.180), encoded by gnl_Prokka_MAG1_2_892733_891693.
- H+ + Malonyl-acyl-carrierprotein- + Decanoyl-ACP -> CO2 + 3-oxododecanoyl-acp + ACP in the cytosol. Decanoyl-[acyl-carrier protein]:malonyl-[acyl-carrier-protein] C-acyltransferase (decarboxylating) (EC 2.3.1.180), encoded by gnl_Prokka_MAG1_2_892733_891693.
- H+ + Malonyl-acyl-carrierprotein- + Hexanoyl-ACP -> CO2 + 3-oxooctanoyl-acp + ACP in the cytosol. hexanoyl-[acyl-carrier protein]:malonyl-[acyl-carrier-protein] C-acyltransferase (decarboxylating) (EC 2.3.1.180), encoded by gnl_Prokka_MAG1_2_892733_891693.
- H+ + NADPH + 3-oxo-cis-dodec-5-enoyl-[acyl-carrier protein] <-> NADP + (R)-3-hydroxy-cis-dodec-5-enoyl-[acyl-carrier protein] in the cytosol. 3-oxoacyl-[acyl-carrier-protein] reductase (n-C12:1) (EC 1.1.1.100), encoded by gnl_Prokka_MAG1_2_2258294_2257569.
- H+ + NADPH + 3-oxo-cis-myristol-7-eoyl-[acyl-carrier protein] <-> NADP + (R)-3-hydroxy-cis-myristol-7-eoyl-[acyl-carrier protein] in the cytosol. 3-oxoacyl-[acyl-carrier-protein] reductase (n-C14:1) (EC 1.1.1.100), encoded by gnl_Prokka_MAG1_2_2258294_2257569.
- H+ + NADPH + 3-oxo-cis-palm-9-eoyl-[acyl-carrier protein] <-> NADP + (R)-3-hydroxy-cis-palm-9-eoyl-[acyl-carrier protein] in the cytosol. 3-oxoacyl-[acyl-carrier-protein] reductase (n-C16:1) (EC 1.1.1.100), encoded by gnl_Prokka_MAG1_2_2258294_2257569.
- H+ + NADPH + 3-Oxooctadecanoyl-[acyl-carrier protein] <-> NADP + R-3-Hydroxyoctadecanoyl-acyl-carrierprotein- in the cytosol. 3-oxoacyl-[acyl-carrier-protein] reductase (n-C18:0) (EC 1.1.1.100), encoded by gnl_Prokka_MAG1_2_2258294_2257569.
- H+ + NADPH + 3-oxo-cis-vacc-11-enoyl-[acyl-carrier protein] <-> NADP + (R)-3-hydroxy-cis-vacc-11-enoyl-[acyl-carrier protein] in the cytosol. 3-oxoacyl-[acyl-carrier-protein] reductase (n-C18:1) (EC 1.1.1.100), encoded by gnl_Prokka_MAG1_2_2258294_2257569.
- H+ + Acetyl-CoA + Malonyl-acyl-carrierprotein- -> CO2 + CoA + Acetoacetyl-ACP in the cytosol. beta-ketoacyl-ACP synthase (2) (EC 2.3.1.180), encoded by gnl_Prokka_MAG1_2_892733_891693.

Genes: gnl_Prokka_MAG1_2_2258294_2257569, gnl_Prokka_MAG1_2_892733_891693

Subsystem: streptorubin B biosynthesis